One subsystem of blankName (saracardoso/Metabolic_Models), a genome-scale metabolic model of Homo sapiens: 4034 reactions and 586 genes (part 13 of 21).

- UDP-N-acetylglucosamine [cytosol] + UMP [Golgi apparatus] ⇌ UDP-N-acetylglucosamine [Golgi apparatus] + UMP [cytosol]. MAR07434, encoded by SLC35D2 or SLC35D2-HSD17B3.
- UDP-glucose [cytosol] + UMP [endoplasmic reticulum] ⇌ UDP-glucose [endoplasmic reticulum] + UMP [cytosol]. MAR04879, no gene assigned. PMID 9759482.
- UDP-glucuronate [cytosol] + UMP [endoplasmic reticulum] ⇌ UDP-glucuronate [endoplasmic reticulum] + UMP [cytosol]. MAR04880, encoded by SLC35D1. PMID 9759482.
- UMP [cytosol] → UMP [endoplasmic reticulum]. MAR08859, no gene assigned. Closed in the default model.
- UDP-N-acetylglucosamine [cytosol] + UMP [endoplasmic reticulum] → UDP-N-acetylglucosamine [endoplasmic reticulum] + UMP [cytosol]. MAR04881, encoded by SLC35D2 or SLC35D2-HSD17B3. PMID 12759756, 17466261, 9759482.
- UDP-galactose [cytosol] + UMP [endoplasmic reticulum] → UDP-galactose [endoplasmic reticulum] + UMP [cytosol]. MAR06385, encoded by SLC35A2. PMID 12759756.
- H2O [cytosol] ⇌ H2O [Golgi apparatus]. MAR04892, no gene assigned.
- disialyl-T antigen [Golgi apparatus] → disialyl-T antigen [cytosol]. MAR04955, no gene assigned. Closed in the default model.
- disialyl-T antigen [cytosol] → disialyl-T antigen [extracellular]. MAR07173, no gene assigned. Closed in the default model.
- Xyl-L-Ser-[protein] [endoplasmic reticulum] → Xyl-L-Ser-[protein] [Golgi apparatus]. MAR07201, no gene assigned.
- [protein]-L-serine [cytosol] → [protein]-L-serine [Golgi apparatus]. MAR07431, no gene assigned. Closed in the default model.
- sialyl-Tn antigen [Golgi apparatus] → sialyl-Tn antigen [cytosol]. MAR07437, no gene assigned. Closed in the default model.
- sialyl-Tn antigen [cytosol] → sialyl-Tn antigen [extracellular]. MAR07184, no gene assigned. Closed in the default model.
- CMP [Golgi apparatus] + CMP-N-acetylneuraminate [cytosol] ⇌ CMP [cytosol] + CMP-N-acetylneuraminate [Golgi apparatus]. MAR07693, encoded by SLC35A1.
- PAPS [cytosol] ⇌ PAPS [Golgi apparatus]. MAR07740, encoded by SLC35B2.
- GDP [cytosol] + H+ [cytosol] ⇌ GDP [Golgi apparatus] + H+ [Golgi apparatus]. MAR07743, encoded by KPNA6 or XPO7 or XPO6.
- H+ [cytosol] → H+ [Golgi apparatus]. MAR07793, no gene assigned. Closed in the default model.
- cGMP [cytosol] → cGMP [Golgi apparatus]. MAR08084, no gene assigned. Closed in the default model.
- cAMP [cytosol] → cAMP [Golgi apparatus]. MAR08086, no gene assigned. Closed in the default model.
- glucosylceramide pool [cytosol] → glucosylceramide pool [Golgi apparatus]. MAR08146, encoded by CERT1. Closed in the default model.
- gal-glcnac-gal-globoside [cytosol] → gal-glcnac-gal-globoside [Golgi apparatus]. MAR08153, no gene assigned. Closed in the default model.
- sialyl(1,3)-sialyl(2,6)-galactosylgloboside [cytosol] → sialyl(1,3)-sialyl(2,6)-galactosylgloboside [Golgi apparatus]. MAR08157, no gene assigned. Closed in the default model.
- sialyl(2,3)-sialyl(2,6)-galactosylgloboside [cytosol] → sialyl(2,3)-sialyl(2,6)-galactosylgloboside [Golgi apparatus]. MAR08160, no gene assigned. Closed in the default model.
- disialylgalactosylgloboside [cytosol] → disialylgalactosylgloboside [Golgi apparatus]. MAR08163, no gene assigned. Closed in the default model.
- beta-GalNAc-globoside [cytosol] → beta-GalNAc-globoside [Golgi apparatus]. MAR08195, no gene assigned. Closed in the default model.
- alpha-GalNAc-globoside [cytosol] → alpha-GalNAc-globoside [Golgi apparatus]. MAR08199, no gene assigned. Closed in the default model.
- D-galactosyl-N-acylsphingosine [cytosol] → D-galactosyl-N-acylsphingosine [Golgi apparatus]. MAR08205, no gene assigned. Closed in the default model.
- sulfatide galactocerebroside [cytosol] → sulfatide galactocerebroside [Golgi apparatus]. MAR08207, no gene assigned. Closed in the default model.
- digalactosylceramidesulfate [cytosol] → digalactosylceramidesulfate [Golgi apparatus]. MAR08213, no gene assigned. Closed in the default model.
- digalactosylceramide [cytosol] → digalactosylceramide [Golgi apparatus]. MAR08215, no gene assigned. Closed in the default model.
- fucosyl-galactosylgloboside [cytosol] → fucosyl-galactosylgloboside [Golgi apparatus]. MAR08222, no gene assigned. Closed in the default model.
- 9-O-acetylated-GD3 [cytosol] ⇌ 9-O-acetylated-GD3 [Golgi apparatus]. MAR08230, no gene assigned.
- 9-O-acetylated-GT3 [cytosol] ⇌ 9-O-acetylated-GT3 [Golgi apparatus]. MAR08232, no gene assigned.
- SM pool [cytosol] → SM pool [Golgi apparatus]. MAR08241, no gene assigned. Closed in the default model.
- SM pool [Golgi apparatus] → SM pool [extracellular]. Vesicle Transport of Sphingomyelin from Golgi to Extracellular, no gene assigned. Closed in the default model.
- ATP [lysosome] + H2O [lysosome] + SM pool [extracellular] → ADP [lysosome] + H+ [lysosome] + Pi [lysosome] + SM pool [lysosome]. Endocytosis of Sphingomyelin, no gene assigned. Closed in the default model.
- galgalgalthcrm heparan sulfate [cytosol] → galgalgalthcrm heparan sulfate [Golgi apparatus]. MAR08252, no gene assigned. Closed in the default model.
- fucacgalfucgalacglcgalgluside heparan sulfate [cytosol] → fucacgalfucgalacglcgalgluside heparan sulfate [Golgi apparatus]. MAR08265, no gene assigned. Closed in the default model.
- fucgalfucgalacglcgalgluside heparan sulfate [cytosol] → fucgalfucgalacglcgalgluside heparan sulfate [Golgi apparatus]. MAR08269, no gene assigned. Closed in the default model.
- glycolipid [cytosol] → glycolipid [Golgi apparatus]. MAR08272, no gene assigned. Closed in the default model.
- galfuc12gal14acglcgalgluside heparan sulfate [cytosol] → galfuc12gal14acglcgalgluside heparan sulfate [Golgi apparatus]. MAR08282, no gene assigned. Closed in the default model.
- type III A glycolipid [cytosol] → type III A glycolipid [Golgi apparatus]. MAR08289, no gene assigned. Closed in the default model.
- type IIIAb [cytosol] → type IIIAb [Golgi apparatus]. MAR08296, no gene assigned. Closed in the default model.
- galfucgalacglcgal14acglcgalgluside heparan sulfate [cytosol] → galfucgalacglcgal14acglcgalgluside heparan sulfate [Golgi apparatus]. MAR08299, no gene assigned. Closed in the default model.
- galfucgalacglcgal14acglcgalgluside heparan sulfate [Golgi apparatus] → G00083 [cytosol]. Blood Group Intracellular Transport (EC 3.2.1.23), no gene assigned. Closed in the default model.
- G00083 [cytosol] → G00083 [extracellular]. MAR09646, no gene assigned. Closed in the default model.
- galgalfucfucgalacglcgalacglcgal14acglcgalgluside heparan sulfate [cytosol] → galgalfucfucgalacglcgalacglcgal14acglcgalgluside heparan sulfate [Golgi apparatus]. MAR08303, no gene assigned. Closed in the default model.
- fucfucfucgalacglc13galacglcgal14acglcgalgluside heparan sulfate [cytosol] → fucfucfucgalacglc13galacglcgal14acglcgalgluside heparan sulfate [Golgi apparatus]. MAR08310, no gene assigned. Closed in the default model.
- fucfuc132galacglcgal14acglcgalgluside heparan sulfate [cytosol] → fucfuc132galacglcgal14acglcgalgluside heparan sulfate [Golgi apparatus]. MAR08312, no gene assigned. Closed in the default model.
- fucfucfucgalacglcgal14acglcgalgluside heparan sulfate [cytosol] → fucfucfucgalacglcgal14acglcgalgluside heparan sulfate [Golgi apparatus]. MAR08314, no gene assigned. Closed in the default model.
- IV3Neu5Ac,III4Fuc-Lc4Cer [cytosol] → IV3Neu5Ac,III4Fuc-Lc4Cer [Golgi apparatus]. MAR08320, no gene assigned. Closed in the default model.
- lacto-N-fucopentaosyl-III-ceramide [cytosol] → lacto-N-fucopentaosyl-III-ceramide [Golgi apparatus]. MAR08323, no gene assigned. Closed in the default model.
- 3,8-LD1 [cytosol] → 3,8-LD1 [Golgi apparatus]. MAR08328, no gene assigned. Closed in the default model.
- III3Fuc-nLc6Cer [cytosol] → III3Fuc-nLc6Cer [Golgi apparatus]. MAR08335, no gene assigned. Closed in the default model.
- VI3NeuAc-nLc6Cer [cytosol] → VI3NeuAc-nLc6Cer [Golgi apparatus]. MAR08338, no gene assigned. Closed in the default model.
- PAP [Golgi apparatus] → PAP [cytosol]. MAR08793, no gene assigned.
- Pi [Golgi apparatus] → Pi [cytosol]. MAR08834, no gene assigned.
- IV3NeuAc,III3Fuc-nLc4Cer [cytosol] → IV3NeuAc,III3Fuc-nLc4Cer [Golgi apparatus]. MAR08874, no gene assigned. Closed in the default model.
- GD1beta [cytosol] → GD1beta [Golgi apparatus]. MAR08880, no gene assigned. Closed in the default model.
- GD1c [cytosol] ⇌ GD1c [Golgi apparatus]. MAR08882, no gene assigned.
- GP1calpha [cytosol] ⇌ GP1calpha [Golgi apparatus]. MAR08895, no gene assigned.
- GP1c [cytosol] → GP1c [Golgi apparatus]. MAR08897, no gene assigned. Closed in the default model.
- GQ1balpha [cytosol] ⇌ GQ1balpha [Golgi apparatus]. MAR08900, no gene assigned.
- GQ1b [cytosol] → GQ1b [Golgi apparatus]. MAR08902, no gene assigned. Closed in the default model.
- GT1a [cytosol] → GT1a [Golgi apparatus]. MAR08904, no gene assigned. Closed in the default model.
- mannose [Golgi apparatus] → mannose [cytosol]. MAR08920, no gene assigned.
- AMP [Golgi apparatus] → AMP [cytosol]. MAR09665, no gene assigned. Closed in the default model.
- phosphatidate-LD-PC pool [Golgi apparatus] → phosphatidate-LD-PC pool [cytosol]. MAR09666, no gene assigned. Closed in the default model.
- phosphatidate-LD-PC pool [cytosol] → phosphatidate-LD-PC pool [mitochondria]. phosphatidate-LD-PC pool transport(Cytosol to Mitochondria), no gene assigned. Closed in the default model.
- n5m2masn [Golgi apparatus] → n5m2masn [cytosol]. MAR09667, no gene assigned. Closed in the default model.
- n5m2masn [cytosol] → n5m2masn [extracellular]. MAR09648, no gene assigned. Closed in the default model.
- glcnac-alpha-1,4-core 2 [Golgi apparatus] → glcnac-alpha-1,4-core 2 [cytosol]. MAR09668, no gene assigned. Closed in the default model.
- glcnac-alpha-1,4-core 2 [cytosol] → glcnac-alpha-1,4-core 2 [extracellular]. MAR09655, no gene assigned. Closed in the default model.
- core 5 [Golgi apparatus] → core 5 [cytosol]. MAR09669, no gene assigned. Closed in the default model.
- core 5 [cytosol] → core 5 [extracellular]. MAR09660, no gene assigned. Closed in the default model.
- core 7 [Golgi apparatus] → core 7 [cytosol]. MAR09670, no gene assigned. Closed in the default model.
- core 7 [cytosol] → core 7 [extracellular]. MAR09661, no gene assigned. Closed in the default model.
- core 8 [Golgi apparatus] → core 8 [cytosol]. MAR09671, no gene assigned. Closed in the default model.
- core 8 [cytosol] → core 8 [extracellular]. MAR09662, no gene assigned. Closed in the default model.
- G00032 [Golgi apparatus] → G00032 [extracellular]. MAR07182, no gene assigned.
- G00022 [Golgi apparatus] → G00022 [extracellular]. MAR07330, no gene assigned. Closed in the default model.
- (alpha-D-mannosyl)8-beta-D-mannosyl-diacetylchitobiosyl-L-asparagine (protein) [endoplasmic reticulum] → (alpha-D-mannosyl)8-beta-D-mannosyl-diacetylchitobiosyl-L-asparagine (protein) [Golgi apparatus]. MAR07307, no gene assigned. Closed in the default model.
- 5beta-cholestan-3alpha,7alpha,12alpha-triol [cytosol] → 5beta-cholestan-3alpha,7alpha,12alpha-triol [endoplasmic reticulum]. MAR01809, no gene assigned. Closed in the default model.
- ceramide pool [cytosol] ⇌ ceramide pool [endoplasmic reticulum]. MAR00730, encoded by VAPA or CERT1 or VAPB or CSNK1G2 or PPM1L or PRKD1. PMID 10856719.
- glucosylceramide pool [cytosol] → glucosylceramide pool [endoplasmic reticulum]. MAR00768, encoded by CERT1. PMID 10856719. Closed in the default model.
- SM pool [cytosol] → SM pool [endoplasmic reticulum]. MAR00771, no gene assigned. Closed in the default model.
- 5(S)-HETE [cytosol] → 5(S)-HETE [endoplasmic reticulum]. MAR00966, no gene assigned. Closed in the default model.
- 5-oxo-6-trans-LTB4 [cytosol] ⇌ 5-oxo-6-trans-LTB4 [endoplasmic reticulum]. MAR01143, no gene assigned.
- 5-oxo-(6E)-12-epi-LTB4 [cytosol] ⇌ 5-oxo-(6E)-12-epi-LTB4 [endoplasmic reticulum]. MAR01189, no gene assigned.
- 10,11-dihydro-20-trihydroxy-LTB4 [endoplasmic reticulum] → 10,11-dihydro-20-trihydroxy-LTB4 [cytosol]. MAR01240, no gene assigned. Closed in the default model.
- 20-CoA-20-oxo-LTB4 [cytosol] → 20-CoA-20-oxo-LTB4 [endoplasmic reticulum]. MAR01252, no gene assigned. Closed in the default model.
- 10,11-dihydro-LTB4-CoA [cytosol] → 10,11-dihydro-LTB4-CoA [endoplasmic reticulum]. MAR01269, no gene assigned. Closed in the default model.
- 2 H+ [cytosol] + prostaglandin G1 [cytosol] → H2O [endoplasmic reticulum] + prostaglandin H1 [cytosol]. MAR01392 (EC 1.14.99.1), encoded by PTGS2 or PTGS1. Closed in the default model.
- pregnenolone [cytosol] ⇌ pregnenolone [endoplasmic reticulum]. MAR01937, no gene assigned.
- cortisol [cytosol] ⇌ cortisol [endoplasmic reticulum]. MAR01998, no gene assigned.
- estrone [cytosol] ⇌ estrone [endoplasmic reticulum]. MAR02039, no gene assigned.
- estrone-2,3-quinone [cytosol] → estrone-2,3-quinone [endoplasmic reticulum]. MAR02066, no gene assigned. Closed in the default model.
- estrone-3,4-quinone [cytosol] → estrone-3,4-quinone [endoplasmic reticulum]. MAR02081, no gene assigned. Closed in the default model.
- 17beta-estradiol-3,4-quinone [cytosol] → 17beta-estradiol-3,4-quinone [endoplasmic reticulum]. MAR02092, no gene assigned. Closed in the default model.
- 17beta-estradiol-2,3-quinone [cytosol] → 17beta-estradiol-2,3-quinone [endoplasmic reticulum]. MAR02103, no gene assigned. Closed in the default model.
- leukotriene B5 [cytosol] ⇌ leukotriene B5 [endoplasmic reticulum]. MAR02554, no gene assigned.
- 6-phospho-D-gluconate [cytosol] → 6-phospho-D-gluconate [endoplasmic reticulum]. MAR03953, no gene assigned. Closed in the default model.
- AMP [cytosol] + ATP [endoplasmic reticulum] → AMP [endoplasmic reticulum] + ATP [cytosol]. MAR04846, no gene assigned. PMID 14598172, 18406340, 9759482. Closed in the default model.
- glucose-6-phosphate [cytosol] ⇌ glucose-6-phosphate [endoplasmic reticulum]. MAR04856, encoded by GPI or SLC37A4. PMID 11879177, 12062448.
- ribose-5-phosphate [cytosol] ⇌ ribose-5-phosphate [endoplasmic reticulum]. MAR04876, no gene assigned.
- ribulose-5-phosphate [cytosol] ⇌ ribulose-5-phosphate [endoplasmic reticulum]. MAR04877, no gene assigned. PMID 16756494.
- UDP-glucose [cytosol] → UDP-glucose [endoplasmic reticulum]. MAR04878, no gene assigned. PMID 7050120. Closed in the default model.
- H2O [cytosol] ⇌ H2O [endoplasmic reticulum]. MAR04883, no gene assigned. PMID 3888072, 4684694.
- O2 [cytosol] ⇌ O2 [endoplasmic reticulum]. MAR04894, no gene assigned.
- ADP [endoplasmic reticulum] + ATP [cytosol] → ADP [cytosol] + ATP [endoplasmic reticulum]. MAR04906, encoded by NME1-NME2 or NME3 or NME4 or NME5 or NME7 or AK9 or NME6 or NME1 or NME2. PMID 1459, 18406340, 8132483, 14598172.
- CoA [cytosol] → CoA [endoplasmic reticulum]. MAR04913, no gene assigned. PMID 14598172. Closed in the default model.
- CO2 [cytosol] ⇌ CO2 [endoplasmic reticulum]. MAR04917, no gene assigned. PMID 3888072, 911815.
- CMP [cytosol] ⇌ CMP [endoplasmic reticulum]. MAR04941, no gene assigned. PMID 7325681.
- N-acetyl-D-mannosamine [endoplasmic reticulum] → N-acetyl-D-mannosamine [extracellular]. MAR05012, no gene assigned. Closed in the default model.
- apoA1 [cytosol] → apoA1 [endoplasmic reticulum]. MAR05205, no gene assigned. PMID 12006608. Closed in the default model.
- VLDL [endoplasmic reticulum] → VLDL [extracellular]. MAR05245, no gene assigned. Closed in the default model.
- VLDL → 10385 TAG-VLDL pool + VLDL remnant in the extracellular. MAR00006 (EC 3.1.1.34, 3.1.1.23), encoded by MGLL or ABHD12 or SDC1 or HSPG2 or ABHD6 or LPL or GPIHBP1. Closed in the default model.
- H2O + TAG-VLDL pool → 1,2-diacylglycerol-VLDL pool + fatty acid-VLDL pool in the extracellular. MAR00007 (EC 3.1.1.34), encoded by LPL. Closed in the default model.
- 1,2-diacylglycerol-VLDL pool + H2O → 1-acylglycerol-VLDL pool + fatty acid-VLDL pool in the extracellular. MAR00008 (EC 3.1.1.34), encoded by LPL. Closed in the default model.
- 1-acylglycerol-VLDL pool [extracellular] → 1-acylglycerol-VLDL pool [cytosol]. MAR00009, no gene assigned. Closed in the default model.
- TAG-VLDL pool [extracellular] → TAG-VLDL pool [cytosol]. Triacylglycerol Transport (EC 3.1.6.2), no gene assigned. Closed in the default model.
- TAG-VLDL pool [cytosol] → TAG-VLDL pool [extracellular]. Export of Triglyceride, no gene assigned. Closed in the default model.
- TAG-VLDL pool [cytosol] → TAG-VLDL pool [endoplasmic reticulum]. TAG-VLDL pool transport (Cytosol to Endoplasmic reticulum), no gene assigned. Closed in the default model.
- VLDL remnant [extracellular] → VLDL remnant [lysosome]. MAR05241, encoded by LDLR.
- H+ [cytosol] + Pi [cytosol] ⇌ H+ [endoplasmic reticulum] + Pi [endoplasmic reticulum]. MAR05342, encoded by SLC17A7 or SLC17A3. PMID 8691743.
- PPi [cytosol] ⇌ PPi [endoplasmic reticulum]. MAR05347, no gene assigned. PMID 3031070, 6253473.
- CDP-choline [cytosol] → CDP-choline [endoplasmic reticulum]. MAR05354, no gene assigned. Closed in the default model.
- glucose-6-phosphate [cytosol] + Pi [endoplasmic reticulum] → glucose-6-phosphate [endoplasmic reticulum] + Pi [cytosol]. MAR06386, encoded by SLC37A4. PMID 12811562. Closed in the default model.
- Na+ [cytosol] + Pi [cytosol] → Na+ [endoplasmic reticulum] + Pi [endoplasmic reticulum]. MAR06387, no gene assigned. PMID 17466261. Closed in the default model.
- Pi [endoplasmic reticulum] + PPi [cytosol] → Pi [cytosol] + PPi [endoplasmic reticulum]. MAR06388, no gene assigned. PMID 8691743. Closed in the default model.
- alpha-tocotrienol [cytosol] → alpha-tocotrienol [endoplasmic reticulum]. MAR06425, no gene assigned. Closed in the default model.
- 13-carboxy-alpha-tocotrienol [endoplasmic reticulum] → 13-carboxy-alpha-tocotrienol [cytosol]. MAR06430, no gene assigned. Closed in the default model.
- 13-carboxy-alpha-tocotrienol [cytosol] → 13-carboxy-alpha-tocotrienol [mitochondria]. MAR06431, no gene assigned.
- 13-carboxy-gamma-tocotrienol [endoplasmic reticulum] → 13-carboxy-gamma-tocotrienol [cytosol]. MAR06445, no gene assigned. Closed in the default model.
- 13-carboxy-gamma-tocotrienol [cytosol] → 13-carboxy-gamma-tocotrienol [mitochondria]. MAR06446, no gene assigned. Closed in the default model.
- gamma-tocopherol [cytosol] → gamma-tocopherol [endoplasmic reticulum]. MAR06463, no gene assigned. Closed in the default model.
- 13-carboxy-gamma-tocopherol [cytosol] → 13-carboxy-gamma-tocopherol [endoplasmic reticulum]. MAR06468, no gene assigned. Closed in the default model.
- alpha-tocopherol [cytosol] → alpha-tocopherol [endoplasmic reticulum]. MAR06475, no gene assigned. Closed in the default model.
- 13-carboxy-alpha-tocopherol [endoplasmic reticulum] → 13-carboxy-alpha-tocopherol [cytosol]. MAR06480, no gene assigned. Closed in the default model.
- 13-carboxy-alpha-tocopherol [cytosol] → 13-carboxy-alpha-tocopherol [mitochondria]. MAR06481, no gene assigned.
- dolichyl-phosphate [endoplasmic reticulum] → dolichyl-phosphate [cytosol]. MAR07257, no gene assigned.
- dolichol [cytosol] → dolichol [endoplasmic reticulum]. MAR07262, no gene assigned. Closed in the default model.
- dolichyl-phosphate-D-mannose [cytosol] → dolichyl-phosphate-D-mannose [endoplasmic reticulum]. MAR07272, no gene assigned.
- G00006 [cytosol] → G00006 [endoplasmic reticulum]. MAR07273, no gene assigned.
- SAM [cytosol] → SAM [endoplasmic reticulum]. MAR07766, no gene assigned. Closed in the default model.
- SAH [cytosol] → SAH [endoplasmic reticulum]. MAR07768, no gene assigned. Closed in the default model.
- NAD+ [endoplasmic reticulum] → NAD+ [cytosol]. MAR07772, no gene assigned. Closed in the default model.
- NADH [cytosol] → NADH [endoplasmic reticulum]. MAR07776, no gene assigned. Closed in the default model.
- NADP+ [endoplasmic reticulum] → NADP+ [cytosol]. MAR07778, no gene assigned.
- NADPH [cytosol] → NADPH [endoplasmic reticulum]. MAR07780, no gene assigned.
- FADH2 [cytosol] → FADH2 [endoplasmic reticulum]. MAR07789, no gene assigned.
- FAD [endoplasmic reticulum] → FAD [cytosol]. MAR07791, no gene assigned.
- 11-deoxycortisol [cytosol] → 11-deoxycortisol [endoplasmic reticulum]. MAR07929, no gene assigned. Closed in the default model.
- 11-deoxycorticosterone [cytosol] → 11-deoxycorticosterone [endoplasmic reticulum]. MAR07933, no gene assigned. Closed in the default model.
- pregnenolone sulfate [cytosol] → pregnenolone sulfate [endoplasmic reticulum]. MAR07947, no gene assigned. Closed in the default model.
- dehydroepiandrosterone [cytosol] → dehydroepiandrosterone [endoplasmic reticulum]. MAR07953, no gene assigned. Closed in the default model.
- testosterone [cytosol] → testosterone [endoplasmic reticulum]. MAR07956, no gene assigned. Closed in the default model.
- 6beta-hydroxytestosterone [cytosol] → 6beta-hydroxytestosterone [endoplasmic reticulum]. MAR07960, no gene assigned. Closed in the default model.
- estrone-glucuronide [cytosol] → estrone-glucuronide [endoplasmic reticulum]. MAR07963, no gene assigned. Closed in the default model.
- androsterone-glucuronide [cytosol] ⇌ androsterone-glucuronide [endoplasmic reticulum]. MAR07966, no gene assigned.
- estradiol-17beta [cytosol] ⇌ estradiol-17beta [endoplasmic reticulum]. MAR07969, no gene assigned.
- etiocholan-3alpha-ol-17-one 3-glucuronide [cytosol] ⇌ etiocholan-3alpha-ol-17-one 3-glucuronide [endoplasmic reticulum]. MAR07981, no gene assigned.
- estriol [cytosol] ⇌ estriol [endoplasmic reticulum]. MAR07983, no gene assigned.
- 16-glucuronide-estriol [cytosol] → 16-glucuronide-estriol [endoplasmic reticulum]. MAR07985, no gene assigned. Closed in the default model.
- 5-alpha-dihydrotestosterone [cytosol] → 5-alpha-dihydrotestosterone [endoplasmic reticulum]. MAR07988, no gene assigned. Closed in the default model.
- 5alpha-dihydrotestosterone-glucuronide [cytosol] → 5alpha-dihydrotestosterone-glucuronide [endoplasmic reticulum]. MAR07989, no gene assigned. Closed in the default model.
- N6,N6,N6-trimethyl-L-lysine [endoplasmic reticulum] → N6,N6,N6-trimethyl-L-lysine [cytosol]. MAR08030, no gene assigned.
- N6,N6,N6-trimethyl-L-lysine [cytosol] ⇌ N6,N6,N6-trimethyl-L-lysine [extracellular]. Transport of N6, N6, N6-Trimethyl-L-Lysine, Diffusion, no gene assigned.
- ebastine [cytosol] → ebastine [endoplasmic reticulum]. MAR08058, no gene assigned. Closed in the default model.
- hydroxylated-ebastine [cytosol] → hydroxylated-ebastine [endoplasmic reticulum]. MAR08060, no gene assigned. Closed in the default model.
- sphingosine-1-phosphate [cytosol] → sphingosine-1-phosphate [endoplasmic reticulum]. MAR08234, no gene assigned. Closed in the default model.
- sphingosine [cytosol] → sphingosine [endoplasmic reticulum]. MAR08236, no gene assigned. Closed in the default model.
- sphinganine-1-phosphate [cytosol] → sphinganine-1-phosphate [endoplasmic reticulum]. MAR08239, no gene assigned. Closed in the default model.
- L-gulono-1,4-lactone [cytosol] → L-gulono-1,4-lactone [endoplasmic reticulum]. MAR08347, no gene assigned. Closed in the default model.
- D-glucurono-6,3-lactone [cytosol] → D-glucurono-6,3-lactone [endoplasmic reticulum]. MAR08350, no gene assigned. Closed in the default model.
- L-gulonate [endoplasmic reticulum] → L-gulonate [cytosol]. MAR08351, no gene assigned.
- acetaldehyde [cytosol] ⇌ acetaldehyde [endoplasmic reticulum]. MAR08358, no gene assigned.
- glucosaminyl-acylphosphatidylinositol [cytosol] → glucosaminyl-acylphosphatidylinositol [endoplasmic reticulum]. MAR08382, no gene assigned.
- androsterone [cytosol] → androsterone [endoplasmic reticulum]. MAR08594, no gene assigned. Closed in the default model.
- retinoyl-glucuronide [endoplasmic reticulum] → retinoyl-glucuronide [cytosol]. MAR08715, no gene assigned.
- retinoyl-glucuronide [cytosol] → retinoyl-glucuronide [extracellular]. MAR08714, no gene assigned.
- 13-cis-retinoate [cytosol] → 13-cis-retinoate [endoplasmic reticulum]. MAR08716, no gene assigned.
- 13-cis-retinoyl-glucuronide [endoplasmic reticulum] → 13-cis-retinoyl-glucuronide [cytosol]. MAR08719, no gene assigned. Closed in the default model.
- 13-cis-retinoyl-glucuronide [cytosol] → 13-cis-retinoyl-glucuronide [extracellular]. MAR08718, no gene assigned.
- testosterone glucuronide [cytosol] → testosterone glucuronide [endoplasmic reticulum]. MAR08851, no gene assigned. Closed in the default model.
- thromboxane A2 [cytosol] → thromboxane A2 [endoplasmic reticulum]. MAR08855, no gene assigned. Closed in the default model.
- 4-hydroxy-17beta-estradiol [cytosol] → 4-hydroxy-17beta-estradiol [endoplasmic reticulum]. MAR08906, no gene assigned. Closed in the default model.
- mannose [endoplasmic reticulum] → mannose [cytosol]. MAR08919, no gene assigned.
- 1,2-diacylglycerol-LD-PE pool [endoplasmic reticulum] → 1,2-diacylglycerol-LD-PE pool [cytosol]. MAR09625, no gene assigned. Closed in the default model.
- sulfate [endoplasmic reticulum] → sulfate [cytosol]. MAR09626, no gene assigned. Closed in the default model.
- LacCer pool [endoplasmic reticulum] ⇌ LacCer pool [cytosol]. MAR09627, no gene assigned.
- LacCer pool [cytosol] ⇌ LacCer pool [extracellular]. MAR09640, no gene assigned.
- LacCer pool [cytosol] ⇌ LacCer pool [lysosome]. MAR08202, no gene assigned.
- LacCer pool [cytosol] ⇌ LacCer pool [Golgi apparatus]. MAR08145, no gene assigned.
- GSSG [endoplasmic reticulum] ⇌ GSSG [cytosol]. MAR09628, no gene assigned.
- ATP [cytosol] + GSSG [cytosol] + H2O [cytosol] → ADP [cytosol] + GSSG [extracellular] + H+ [cytosol] + Pi [cytosol]. Oxidized Glutathione Irreversible Active Transport (Rbc), no gene assigned. PMID 21749716. Closed in the default model.
- gpi_sig [endoplasmic reticulum] ⇌ gpi_sig [cytosol]. MAR09629, no gene assigned.
- gpi_sig [cytosol] ⇌ gpi_sig [extracellular]. MAR09635, no gene assigned.
- m3gacpail_prot heparan sulfate [endoplasmic reticulum] ⇌ m3gacpail_prot heparan sulfate [cytosol]. MAR09630, no gene assigned.
- m3gacpail_prot heparan sulfate [cytosol] ⇌ m3gacpail_prot heparan sulfate [extracellular]. MAR09658, no gene assigned.
- mem2emgacpail_prot heparan sulfate [endoplasmic reticulum] → mem2emgacpail_prot heparan sulfate [cytosol]. MAR09631, no gene assigned. Closed in the default model.
- mem2emgacpail_prot heparan sulfate [cytosol] → mem2emgacpail_prot heparan sulfate [extracellular]. MAR09663, no gene assigned. Closed in the default model.
- dem2emgacpail_prot heparan sulfate [endoplasmic reticulum] → dem2emgacpail_prot heparan sulfate [cytosol]. MAR09632, no gene assigned. Closed in the default model.
- dem2emgacpail_prot heparan sulfate [cytosol] → dem2emgacpail_prot heparan sulfate [extracellular]. MAR09654, no gene assigned. Closed in the default model.
- dgpi_prot heparan sulfate [endoplasmic reticulum] → dgpi_prot heparan sulfate [cytosol]. MAR09633, no gene assigned. Closed in the default model.
- dgpi_prot heparan sulfate [cytosol] → dgpi_prot heparan sulfate [extracellular]. MAR09653, no gene assigned. Closed in the default model.
- ethanolamine-phosphate [endoplasmic reticulum] → ethanolamine-phosphate [cytosol]. MAR09634, no gene assigned. Closed in the default model.
- ethanolamine-phosphate [extracellular] ⇌ ethanolamine-phosphate [cytosol]. Transport of Ethanolamine Phosphate, no gene assigned.
- deoxycholoyl-CoA [endoplasmic reticulum] → deoxycholoyl-CoA [cytosol]. MAR09716, no gene assigned. Closed in the default model.
- phosphatidate-LD-PC pool [endoplasmic reticulum] → phosphatidate-LD-PC pool [cytosol]. MAR09724, no gene assigned. Closed in the default model.
- glycophosphatidylinositol-(GPI)-anchored-protein-precursor [endoplasmic reticulum] ⇌ glycophosphatidylinositol-(GPI)-anchored-protein-precursor [cytosol]. MAR09732, no gene assigned.
- glycophosphatidylinositol-(GPI)-anchored-protein-precursor [cytosol] ⇌ glycophosphatidylinositol-(GPI)-anchored-protein-precursor [extracellular]. MAR09731, no gene assigned.
- 10-formyl-THF [cytosol] → 10-formyl-THF [mitochondria]. 10-Formyltetrahydrofolate Mitochondrial Transport via Diffusion, no gene assigned. PMID 11375437. Closed in the default model.
- 5-hydroxy-L-tryptophan [cytosol] + ATP [cytosol] + H2O [cytosol] → 5-hydroxy-L-tryptophan [extracellular] + ADP [cytosol] + H+ [cytosol] + Pi [cytosol]. 5-Hydroxy-L-Tryptophan Secretion via Secretory Vesicle (ATP Driven) (EC 1.13.11.52), encoded by SLC18A1 or SLC18A2. PMID 12827358, 15383652. Closed in the default model.
- provitamin D3 [endoplasmic reticulum] → provitamin D3 [cytosol]. Cholesterol Precursor Intracellular Transport, no gene assigned. Closed in the default model.
- ATP [cytosol] + H2O [cytosol] + provitamin D3 [cytosol] → ADP [cytosol] + H+ [cytosol] + Pi [cytosol] + provitamin D3 [extracellular]. Transport of Cholesta-5, 7-Dien-3Beta-Ol, Active Transport (EC 3.1.1.4), no gene assigned. Closed in the default model.
- provitamin D3 [cytosol] ⇌ provitamin D3 [extracellular]. Transport of Cholesta-5, 7-Dien-3Beta-Ol, Diffusion (EC 3.1.1.4), no gene assigned.
- acetyl-CoA [cytosol] ⇌ acetyl-CoA [endoplasmic reticulum]. Acetyl Coenzyme A Transport, encoded by SLC33A1.
- (7Z,10Z,13Z,16Z)-docosatetraenoyl-CoA [cytosol] → (7Z,10Z,13Z,16Z)-docosatetraenoyl-CoA [peroxisome]. Fatty Acid Intracellular Transport, no gene assigned. Closed in the default model.
- adrenaline [cytosol] + ATP [cytosol] + H2O [cytosol] → ADP [cytosol] + adrenaline [extracellular] + H+ [cytosol] + Pi [cytosol]. Adrenaline Secretion via Secretory Vesicle (ATP Driven), encoded by SLC18A1 or SLC18A2. PMID 12827358, 15383652. Closed in the default model.
- ATP [cytosol] + H2O [cytosol] → ADP [cytosol] + H+ [lysosome] + Pi [cytosol]. V-Type ATPase, H+ Transporting, Lysosomal (EC 3.6.3.14), encoded by ((ATP6V0A4 and ATP6V0E1 and ATP6V0B and ATP6V0D2 and ATP6V0C) or (ATP6V0E1 and ATP6V0B and ATP6V0D2 and ATP6V0A2 and ATP6V0C) or (ATP6V0A4 and ATP6V0E1 and ATP6V0B and ATP6V0D1 and ATP6V0C) or (ATP6V0A1 and ATP6V0E1 and ATP6V0B and ATP6V0D2 and ATP6V0C) or (ATP6V0A1 and ATP6V0E1 and ATP6V0B and ATP6V0D1 and ATP6V0C) or (TCIRG1 and ATP6V0E1 and ATP6V0B and ATP6V0D1 and ATP6V0C) or (ATP6V0E1 and ATP6V0B and ATP6V0D1 and ATP6V0A2 and ATP6V0C) or (TCIRG1 and ATP6V0E1 and ATP6V0B and ATP6V0D2 and ATP6V0C)) and ((ATP6V1H and ATP6V1D and ATP6V1A and ATP6V1F and ATP6V1G1 and ATP6V1B2 and ATP6V1C1 and ATP6V1E2) or (ATP6V1H and ATP6V1D and ATP6V1A and ATP6V1B1 and ATP6V1F and ATP6V1G1 and ATP6V1C1 and ATP6V1E2) or (ATP6V1H and ATP6V1D and ATP6V1A and ATP6V1F and ATP6V1G1 and ATP6V1C2 and ATP6V1B2 and ATP6V1E2) or (ATP6V1H and ATP6V1D and ATP6V1A and ATP6V1F and ATP6V1E1 and ATP6V1G1 and ATP6V1B2 and ATP6V1C1) or (ATP6V1H and ATP6V1D and ATP6V1A and ATP6V1B1 and ATP6V1F and ATP6V1E1 and ATP6V1G1 and ATP6V1C1) or (ATP6V1H and ATP6V1D and ATP6V1A and ATP6V1F and ATP6V1B2 and ATP6V1C1 and ATP6V1G2 and ATP6V1E2) or (ATP6V1H and ATP6V1D and ATP6V1A and ATP6V1F and ATP6V1C2 and ATP6V1B2 and ATP6V1G2 and ATP6V1E2) or (ATP6V1H and ATP6V1D and ATP6V1A and ATP6V1F and ATP6V1E1 and ATP6V1B2 and ATP6V1C1 and ATP6V1G2) or (ATP6V1H and ATP6V1D and ATP6V1A and ATP6V1B1 and ATP6V1F and ATP6V1E1 and ATP6V1G3 and ATP6V1C1) or (ATP6V1H and ATP6V1D and ATP6V1A and ATP6V1F and ATP6V1C2 and ATP6V1B2 and ATP6V1G3 and ATP6V1E2) or (ATP6V1H and ATP6V1D and ATP6V1A and ATP6V1B1 and ATP6V1F and ATP6V1E1 and ATP6V1C2 and ATP6V1G2) or (ATP6V1H and ATP6V1D and ATP6V1A and ATP6V1B1 and ATP6V1F and ATP6V1C2 and ATP6V1G2 and ATP6V1E2) or (ATP6V1H and ATP6V1D and ATP6V1A and ATP6V1B1 and ATP6V1F and ATP6V1E1 and ATP6V1C1 and ATP6V1G2) or (ATP6V1H and ATP6V1D and ATP6V1A and ATP6V1F and ATP6V1B2 and ATP6V1G3 and ATP6V1C1 and ATP6V1E2) or (ATP6V1H and ATP6V1D and ATP6V1A and ATP6V1F and ATP6V1E1 and ATP6V1B2 and ATP6V1G3 and ATP6V1C1) or (ATP6V1H and ATP6V1D and ATP6V1A and ATP6V1B1 and ATP6V1F and ATP6V1C1 and ATP6V1G2 and ATP6V1E2) or (ATP6V1H and ATP6V1D and ATP6V1A and ATP6V1B1 and ATP6V1F and ATP6V1G3 and ATP6V1C1 and ATP6V1E2) or (ATP6V1H and ATP6V1D and ATP6V1A and ATP6V1F and ATP6V1E1 and ATP6V1C2 and ATP6V1B2 and ATP6V1G3) or (ATP6V1H and ATP6V1D and ATP6V1A and ATP6V1F and ATP6V1E1 and ATP6V1C2 and ATP6V1B2 and ATP6V1G2) or (ATP6V1H and ATP6V1D and ATP6V1A and ATP6V1B1 and ATP6V1F and ATP6V1E1 and ATP6V1C2 and ATP6V1G3) or (ATP6V1H and ATP6V1D and ATP6V1A and ATP6V1B1 and ATP6V1F and ATP6V1C2 and ATP6V1G3 and ATP6V1E2) or (ATP6V1H and ATP6V1D and ATP6V1A and ATP6V1B1 and ATP6V1F and ATP6V1G1 and ATP6V1C2 and ATP6V1E2) or (ATP6V1H and ATP6V1D and ATP6V1A and ATP6V1B1 and ATP6V1F and ATP6V1E1 and ATP6V1G1 and ATP6V1C2) or (ATP6V1H and ATP6V1D and ATP6V1A and ATP6V1F and ATP6V1E1 and ATP6V1G1 and ATP6V1C2 and ATP6V1B2)). PMID 10224039, 12628346.
- benzoate [extracellular] ⇌ benzoate [cytosol]. Benzoate Transport (Diffusion) (EC 3.5.1.6), no gene assigned.
- benzoate [cytosol] → benzoate [endoplasmic reticulum]. Benzene Transporter, Endoplasmic Reticulum, no gene assigned. Closed in the default model.
- benzoate [cytosol] ⇌ benzoate [mitochondria]. Intracellular Transport of Benzoate, no gene assigned.
- CDP-diacylglycerol-LD-PI pool [cytosol] → CDP-diacylglycerol-LD-PI pool [mitochondria]. Intracellular Transport (EC 1.1.1.197), no gene assigned. Closed in the default model.
- (7Z,10Z,13Z,16Z,19Z)-docosapentaenoyl-CoA [cytosol] → (7Z,10Z,13Z,16Z,19Z)-docosapentaenoyl-CoA [peroxisome]. Fatty Acid Intracellular Transport, no gene assigned. Closed in the default model.
- ceramide-1P pool [cytosol] → ceramide-1P pool [extracellular]. Crmp Hs Transport (EC 2.7.7.15), no gene assigned. PMID 15585321. Closed in the default model.
- 4,8-dimethylnonanoylcarnitine [peroxisome] → 4,8-dimethylnonanoylcarnitine [mitochondria]. Carnitine Transport Peroxisome to Mitochondria, no gene assigned. PMID 12814641, 15464416. Closed in the default model.
- glycochenodeoxycholate [peroxisome] ⇌ glycochenodeoxycholate [cytosol]. Bile Acid Intracellular Transport (EC 1.14.19.1), no gene assigned.
- glycochenodeoxycholate [cytosol] + lepidimoide [cytosol] → glycochenodeoxycholate [extracellular] + lepidimoide [extracellular]. MAR01859, no gene assigned. Closed in the default model.
- glycochenodeoxycholate [extracellular] ⇌ glycochenodeoxycholate [cytosol]. Bile Acid Intracellular Transport (EC 1.14.19.1), no gene assigned.
- dihydrofolate [cytosol] → dihydrofolate [mitochondria]. Dihydrofolate Reversible Mitochondrial Transport (EC 2.8.2.2), no gene assigned. PMID 11375437. Closed in the default model.
- farnesyl-PP [peroxisome] → farnesyl-PP [cytosol]. Lipid, Flip-Flop Intracellular Transport (EC 6.3.2.17), no gene assigned. PMID 12840657. Closed in the default model.
- farnesyl-PP [cytosol] ⇌ farnesyl-PP [endoplasmic reticulum]. Transport of Farnesyl Diphosphate into the Endoplasmic Reticulum, no gene assigned.
- farnesyl-PP [peroxisome] ⇌ farnesyl-PP [endoplasmic reticulum]. Lipid, Flip-Flop Intracellular Transport (EC 6.3.2.17), no gene assigned. PMID 12121718, 12840657, 14713247.
- Ley Glycolipid [extracellular] → Ley Glycolipid [cytosol]. Blood Group Intracellular Transport, no gene assigned. Closed in the default model.
- Ley Glycolipid [Golgi apparatus] → Ley Glycolipid [cytosol]. Blood Group Intracellular Transport, no gene assigned. Closed in the default model.
- Leb Glycolipid [extracellular] → Leb Glycolipid [cytosol]. Blood Group Intracellular Transport, no gene assigned. Closed in the default model.
- Leb Glycolipid [Golgi apparatus] → Leb Glycolipid [cytosol]. Blood Group Intracellular Transport (EC 3.2.1.51), no gene assigned. Closed in the default model.
- Galactosyl Glucosyl Ceramide [cytosol] ⇌ Galactosyl Glucosyl Ceramide [Golgi apparatus]. Transport of Galactosyl Glucosyl Ceramide (EC 3.2.1.23), no gene assigned.
- Galactosyl Glucosyl Ceramide [cytosol] ⇌ Galactosyl Glucosyl Ceramide [lysosome]. Transport of Galactosyl Glucosyl Ceramide (EC 3.2.1.23), no gene assigned.
- glycocholate [peroxisome] → glycocholate [cytosol]. Bile Acid Intracellular Transport, no gene assigned. Closed in the default model.
- glycocholate [cytosol] + lepidimoide [cytosol] → glycocholate [extracellular] + lepidimoide [extracellular]. MAR01852, encoded by SLC10A1. PMID 15975683. Closed in the default model.
- glycocholate [extracellular] + HCO3- [cytosol] → glycocholate [cytosol] + HCO3- [extracellular]. MAR08879, encoded by SLCO1A2 or SLCO1B3 or SLCO1B1. Closed in the default model.
- glycocholate [extracellular] → glycocholate [cytosol]. Bile Acid Intracellular Transport (EC 2.4.1.88), no gene assigned. Closed in the default model.
- GDP [cytosol] ⇌ GDP [Golgi apparatus]. Transport of Guanosine-5'-Diphosphate (EC 2.1.2.10), no gene assigned.
- (S)-Glycerate [cytosol] → (S)-Glycerate [extracellular]. Secretion of L-Glycerate (EC 1.2.3.5), no gene assigned. PMID 9604805.
- (2E)-hexadecenoyl-CoA [cytosol] ⇌ (2E)-hexadecenoyl-CoA [peroxisome]. Transport of Trans-Hexadec-2-Enoyl Coenzyme A, no gene assigned.
- ATP [cytosol] + H2O [cytosol] + K+ [extracellular] → ADP [cytosol] + H+ [extracellular] + K+ [cytosol] + Pi [cytosol]. H+/K+ Gastric/Non-Gastric P-ATPase And ABC ATPase (EC 3.6.3.10), encoded by ATP4A and ATP4B. PMID 2160952, 7900835. Closed in the default model.

Subsystem: Transport reactions